Generic genome-scale metabolic model of Homo sapiens (jyryu3161/troppo): Sphingolipid metabolism
Organism: Homo sapiens
38 reactions and 104 genes.

1. HMR_0738, EC 2.3.1.50
   H+ + palmitoyl-CoA + serine → 3-dehydrosphinganine + CO2 + CoA  (cytosol)
   Genes: SPTLC1 and SPTLC2 and SPTLC3
   Evidence: PMID 17023427, 9363775, 17331073, 11242114, 10722674, 12704216, 1317856

2. HMR_0741, EC 1.1.1.102
   3-dehydrosphinganine + H+ + NADPH → NADP+ + sphinganine  (cytosol)
   Genes: KDSR
   Evidence: PMID 15328338, 1317856

3. Sphingosine N-Acyltransferase (HMR_0750), EC 2.3.1.24
   sphinganine + acyl-CoA pool → CoA + dihydroceramide pool + H+  (cytosol)
   Genes: CERS4 or CERS5 or CERS2 or CERS3 or CERS6 or CERS1
   Evidence: PMID 16793762, 16100120, 18165233, 1317856, 9655376

4. Ceramidase (HMR_0753), EC 3.5.1.23
   dihydroceramide pool + H2O ⇌ sphinganine + fatty acid pool  (cytosol)
   Genes: ACER3 or ASAH1 or ACER1 or ACER2 or ASAH2
   Evidence: PMID 12133002, 4475632, 5810070

5. HMR_0754, EC 1.14.-.-
   dihydroceramide pool + H+ + NADPH + O2 → ceramide pool + 2 H2O + NADP+  (cytosol)
   Genes: DEGS1 or DEGS2
   Evidence: PMID 11937514, 9188692, 16137923, 9312549, 9677340, 8449895, 10880336, 10722759, 11937514, 8449895, 11937514, 10722759, 11937514, 8449895, 10880336, 10722759, 10880336

6. HMR_0736, EC 2.7.8.27
   ceramide pool + PC-LD pool → 1,2-diacylglycerol-LD-PC pool + SM pool  (cytosol)
   Genes: SGMS2 or SGMS1
   Evidence: PMID 17449912, 14685263, 19233134, 4339164, 4817756, 17982138

7. Sphingosine N-Acyltransferase (HMR_0758), EC 2.3.1.24
   ceramide pool + CoA + H+ → sphingosine + acyl-CoA pool  (cytosol)
   Genes: CERS4 or CERS5 or CERS2 or CERS3 or CERS6 or CERS1
   Evidence: PMID 17713573, 1317856, 9655376

8. HMR_0773, EC 2.7.1.91
   ATP + sphingosine → ADP + H+ + sphingosine-1-phosphate  (cytosol)
   Genes: SPHK2 or DBP or SPHK1
   Evidence: PMID 10947957, 10751414, 10802064, 11410609, 2061324

9. HMR_0775, EC 3.1.3.4
   H2O + sphingosine-1-phosphate → Pi + sphingosine  (cytosol)
   Genes: PLPP1 or LPIN2 or LPIN3 or LPIN1 or PLPP2 or PLPP3
   Evidence: PMID 9705349

10. HMR_0779, EC 4.1.2.27
   sphingosine-1-phosphate → ethanolamine-phosphate + hexadecenal  (cytosol)
   Genes: SGPL1
   Evidence: PMID 18558101, 11018465, 2061324, 5432798

11. HMR_0748, EC 4.1.2.27
   ethanolamine-phosphate + hexadecanal → sphinganine-1-phosphate  (cytosol)
   Genes: SGPL1
   Evidence: PMID 8558101, 11018465, 2061324, 5432798

12. HMR_0746, EC 3.1.3.4
   H2O + sphinganine-1-phosphate → Pi + sphinganine  (cytosol)
   Genes: PLPP1 or LPIN2 or LPIN3 or LPIN1 or PLPP2 or PLPP3
   Evidence: PMID 12411432, 12815058, 7575445

13. HMR_0781, EC 1.3.1.27
   H+ + hexadecenal + NADPH → hexadecanal + NADP+  (cytosol)

14. HMR_0760, EC 2.7.1.138
   ATP + ceramide pool → ADP + ceramide-1P pool + H+  (cytosol)
   Genes: CERK
   Evidence: PMID 11956206

15. Phosphatidate Phosphatase (HMR_0767), EC 3.1.3.4
   ceramide-1P pool + H2O → ceramide pool + Pi  (cytosol)
   Genes: PLPP1 or LPIN2 or PLPPR2 or PLPPR4 or PLPPR3 or LPIN3 or LPIN1 or PLPP2 or PLPP5 or PLPP3 or PLPP4
   Evidence: PMID 8403799

16. Ceramide Glucosyltransferase (HMR_0761), EC 2.4.1.80
   ceramide pool + UDP-glucose → glucosylceramide pool + H+ + UDP  (cytosol)
   Genes: UGCG
   Evidence: PMID 10856719

17. HMR_0762, EC 3.2.1.45
   glucosylceramide pool + H2O → ceramide pool + glucose  (cytosol)
   Genes: GBA2 or GBA1 or GBA3
   Evidence: PMID 12133002, 4475632, 5810070

18. Ceramide Diffusion (CRMte)
   ceramide pool [extracellular] ⇌ ceramide pool [cytosol]

19. HMR_8219
   dihydroceramide pool + NADP+ → ceramide pool + H+ + NADPH  (cytosol)
   Genes: DEGS1 or DEGS2

20. HMR_8220
   dihydroceramide pool + FAD → ceramide pool + FADH2  (cytosol)
   Genes: DEGS1 or DEGS2

21. Ceramide Cholinephosphotransferase (HMR_0763), EC 2.7.8.3
   CDP-choline + ceramide pool ⇌ CMP + H+ + SM pool  (endoplasmic reticulum)
   Evidence: PMID 10856719, 13610834

22. HMR_0766, EC 3.2.1.23
   galactose + glucosylceramide pool → H2O + LacCer pool  (extracellular)
   Genes: LCT or GLB1L or GLB1
   Evidence: PMID 12133002, 4475632, 5810070

23. HMR_8148, EC 2.4.1.228
   LacCer pool + UDP-galactose → globotriaosylceramide + H+ + UDP  (Golgi apparatus)
   Genes: A4GALT

24. HMR_8211
   ceramide pool + H2O → sphingosine + fatty acid pool  (lysosome)
   Genes: ASAH1

25. HMR_8217, EC 3.2.1.22
   digalactosylceramide + H2O → D-galactosyl-N-acylsphingosine + galactose  (lysosome)
   Genes: GLA

26. HMR_8248, EC 2.4.1.80
   ceramide pool + UDP-glucose → glucosylceramide pool + H+ + UDP  (endoplasmic reticulum)
   Genes: UGCG

27. HMR 0765 (HMR_0765), EC 2.4.1.-
   glucosylceramide pool + UDP-galactose → H+ + LacCer pool + UDP  (endoplasmic reticulum)
   Genes: GLT8D1 or B4GALT7 or PIGV or PIGB or POMGNT1 or B4GALT1 or UGGT2 or GALNTL5 or GALNT7 or B4GALT2 or A4GNT or B4GALT6 or PIGZ or GLT8D2 or B4GALT4 or GCNT7 or STT3A or UGGT1 or B4GALNT3 or PIGM or OGT or GBGT1 or B3GNT7 or B4GALT5 or B4GALT3 or B3GALT2 or B3GALNT2 or POGLUT1 or STT3B or B4GALNT2 or MGAT5B or B3GNT2 or B3GALT1 or FUT9 or POFUT3 or QTGAL or B3GNT4 or B3GNT5 or B3GNT8 or B3GNT3 or FUT7 or B4GALNT4 or B3GALT5 or B3GLCT or ALG1L1P or FUT4 or POFUT4 or B3GNT6 or GLT6D1 or MGAT4D or B3GNT9 or ALG1L2
   Evidence: PMID 10856719

28. Beta-Galactosidase, Lysosomal (BGAL1l)
   H2O + Ganglioside Gm1 → galactose + GM2  (lysosome)
   Genes: CTSA or GALNS or GLB1 or GM2A or PSAP or NEU1

29. Beta-Galactosidase, Lysosomal (BGAL2l)
   H2O + GA1 → galactose + GA2  (lysosome)
   Genes: CTSA or GALNS or GLB1 or GM2A or PSAP or NEU1

30. Hexosaminidase A;Lysosomal Or Hexosaminidase B;Lysosomal (HEXAHBl)
   H2O + GA2 → N-acetylgalactosamine + Galactosyl Glucosyl Ceramide  (lysosome)
   Genes: (HEXB and GM2A and HEXA) or (HEXB and GM2A)

31. Beta-Galactosidase, Lysosomal (BGAL3l)
   H2O + GD1b → galactose + GD2  (lysosome)
   Genes: GLB1

32. Hexosaminidase A, Lysosomal (HEXA2l)
   H2O + GD2 → N-acetylgalactosamine + GD3  (lysosome)
   Genes: HEXB and HEXA

33. Beta-Glucosidase, Plasma Membrane (Gba2) (GBA2e)
   glucosylceramide pool + H2O → glucose + ceramide pool  (extracellular)
   Genes: GBA2

34. Sialidase, Plasma Membrane (Neu3) (NEU310e)
   GD1c + H2O → N-acetylneuraminate + GM1b  (extracellular)

35. Sialidase, Plasma Membrane (Neu3) (NEU39e)
   H2O + GM1b → N-acetylneuraminate + GA1  (extracellular)
   Genes: NEU3

36. Sialidase, Plasma Membrane (Neu3) (NEU36e)
   GQ1b + H2O → N-acetylneuraminate + GT1b  (extracellular)
   Genes: NEU3

37. Sialidase, Plasma Membrane (Neu3) (NEU34e)
   H2O + GT1b → N-acetylneuraminate + GD1b  (extracellular)
   Genes: NEU3

38. Sialidase, Plasma Membrane (Neu3) (NEU33e)
   H2O + GD1b → N-acetylneuraminate + Ganglioside Gm1  (extracellular)
   Genes: NEU3